Cell Envelope Biosynthesis in an organism or community that the file does not name
Subsystem of iCTH665 (maranasgroup/iCTH669), a genome-scale metabolic model of an organism or community that the file does not name. It holds 46 reactions and 34 genes.
The model file names no subsystems; reactions are grouped by the subsystem or pathway that their identifiers have in BiGG, VMH, KEGG or MetaCyc, so a group may be only a fragment of its pathway.

reaction | equation | compartment | EC | gene rule | PMID
UAG2E: UDP-N-acetylglucosamine 2-epimerase | UDP N acetylglucosamine c → UDP N acetyl D mannosamine c | cytosol | 5.1.3.14 | GenBank_UDP__N__acetylglucosamine_2__epimerase_Clo1313_0188 | -
UAGCVT: UDP-N-acetylglucosamine 1-carboxyvinyltransferase | Phosphoenolpyruvate_c + UDP N acetylglucosamine c → Phosphate_c + UDP N acetylglucosamine enolpyruvate c | cytosol | 2.5.1.7 | GenBank_UDP__N__acetylglucosamine_1__carboxyvinyltransferase_Clo1313_0202 or GenBank_UDP__N__acetylglucosamine_1__carboxyvinyltransferase_Clo1313_2989 or GenBank_UDP__N__acetylglucosamine_1__carboxyvinyltransferase_Clo1313_1245 | -
UAPGR: UDP-N-acetylenolpyruvoylglucosamine reductase | H plus c + NADPH_c + UDP N acetylglucosamine enolpyruvate c → NADP_c + UDP MurNAc c | cytosol | 1.1.1.158 | GenBank_UDP__N__acetylenolpyruvoylglucosamine_reductase_Clo1313_2119 | -
3OAR40: 3-oxoacyl-[acyl-carrier-protein] reductase (n-C4:0) | R 3 Hydroxybutanoyl acyl carrier protein c + NADP_c ⇌ Acetoacetyl ACP c + H plus c + NADPH_c | cytosol | 1.1.1.100, 2.3.1.85, 2.3.1.86 | GenBank_3__oxoacyl__acyl__carrier__protein_reductase_Clo1313_1283 or GenBank_short__chain_dehydrogenase/reductase_SDR_Clo1313_2272 | -
G1PCTYT: Alpha-D-glucose cytidylyltransferase | CTP_c + H plus c + Glucose 1 phosphate c → CDP glucose c + PPi_c | cytosol | 2.7.7.33 | GenBank_glucose__1__phosphate_cytidylyltransferase_Clo1313_0148 | -
CDPGLC46DH: CDP glucose 4 6 dehydratase | CDP glucose c → CDP 4 dehydro 6 deoxy D glucose c + H2O_c | cytosol | 4.2.1.45 | GenBank_CDP__glucose_4,6__dehydratase_Clo1313_0147 | -
CDP4D6DGLCRx: CDP 4 dehydro 6 deoxyglucose reductase | CDP 4 dehydro 6 deoxy D glucose c + H plus c + NADH_c → CDP 4 dehydro 3 6 dideoxy D glucose c + H2O_c + NAD_c | cytosol | 1.17.1.1 | GenBank_DegT/DnrJ/EryC1/StrS_aminotransferase_Clo1313_0145 | -
3HAD100: 3-hydroxyacyl-[acyl-carrier-protein] dehydratase (n-C10:0) | R 3 Hydroxydecanoyl acyl carrier protein c ⇌ H2O_c + 2E Decenoyl acp c | cytosol | 2.3.1.-, 2.3.1.85, 2.3.1.86, 4.2.1.58, 4.2.1.59, 4.2.1.60, 4.2.1.61 | GenBank_beta__hydroxyacyl__acyl__carrier__protein_dehydratase_FabZ_Clo1313_0213 | -
3HAD80: 3-hydroxyacyl-[acyl-carrier-protein] dehydratase (n-C8:0) | R 3 Hydroxyoctanoyl acyl carrier protein c + H plus c ⇌ H2O_c + 2E Octenoyl acp c | cytosol | 2.3.1.-, 2.3.1.85, 2.3.1.86, 4.2.1.58, 4.2.1.59, 4.2.1.61 | GenBank_beta__hydroxyacyl__acyl__carrier__protein_dehydratase_FabZ_Clo1313_0213 | -
3HAD160: 3-hydroxyacyl-[acyl-carrier-protein] dehydratase (n-C16:0) | R 3 hydroxypalmitoyl acyl carrierprotein c ⇌ H2O_c + 2E Hexadecenoyl acp c | cytosol | 2.3.1.-, 2.3.1.85, 2.3.1.86, 4.2.1.59, 4.2.1.61 | GenBank_beta__hydroxyacyl__acyl__carrier__protein_dehydratase_FabZ_Clo1313_0213 | -
3HAD140: 3-hydroxyacyl-[acyl-carrier-protein] dehydratase (n-C14:0) | HMA_c ⇌ H2O_c + 2E Tetradecenoyl acp c | cytosol | 2.3.1.-, 2.3.1.85, 2.3.1.86, 4.2.1.59, 4.2.1.61 | GenBank_beta__hydroxyacyl__acyl__carrier__protein_dehydratase_FabZ_Clo1313_0213 | -
3HAD60: 3-hydroxyacyl-[acyl-carrier-protein] dehydratase (n-C6:0) | D 3 Hydroxyhexanoyl acp c ⇌ H2O_c + 2E Hexenoyl acp c | cytosol | 2.3.1.-, 2.3.1.85, 2.3.1.86, 4.2.1.58, 4.2.1.59 | GenBank_beta__hydroxyacyl__acyl__carrier__protein_dehydratase_FabZ_Clo1313_0213 | -
3HAD120: 3-hydroxyacyl-[acyl-carrier-protein] dehydratase (n-C12:0) | D 3 Hydroxydodecanoyl acp c ⇌ H2O_c + 2E Dodecenoyl acp c | cytosol | 2.3.1.-, 2.3.1.85, 2.3.1.86, 4.2.1.58, 4.2.1.59, 4.2.1.60, 4.2.1.61 | GenBank_beta__hydroxyacyl__acyl__carrier__protein_dehydratase_FabZ_Clo1313_0213 | -
3HAD180: 3-hydroxyacyl-[acyl-carrier-protein] dehydratase (n-C18:0) | R 3 Hydroxyoctadecanoyl acyl carrierprotein c ⇌ H2O_c + trans octadec 2 enoyl acyl carrier protein c | cytosol | 4.2.1.-, 4.2.1.59, 4.2.1.134 | GenBank_beta__hydroxyacyl__acyl__carrier__protein_dehydratase_FabZ_Clo1313_0213 | -
UDPGD: UDPglucose 6-dehydrogenase | H2O_c + 2 NAD_c + UDP glucose c → 3 H plus c + 2 NADH_c + UDPglucuronate_c | cytosol | 1.1.1.22 | GenBank_nucleotide_sugar_dehydrogenase_Clo1313_0901 | -
EAR40x: Enoyl-[acyl-carrier-protein] reductase (NADH) (n-C4:0 | Butyryl ACP c + NAD_c ⇌ But 2 enoyl acyl carrier protein c + H plus c + NADH_c | cytosol | 1.3.1.9, 2.3.1.86 | GenBank_short__chain_dehydrogenase/reductase_SDR_Clo1313_0720 | -
3OAR100: 3-oxoacyl-[acyl-carrier-protein] reductase (n-C10:0) | R 3 Hydroxydecanoyl acyl carrier protein c + NADP_c ⇌ 3 oxodecanoyl acp c + H plus c + NADPH_c | cytosol | 1.1.1.100, 2.3.1.85, 2.3.1.86 | GenBank_3__oxoacyl__acyl__carrier__protein_reductase_Clo1313_1283 or GenBank_short__chain_dehydrogenase/reductase_SDR_Clo1313_2272 | -
3OAR80: 3-oxoacyl-[acyl-carrier-protein] reductase (n-C8:0) | R 3 Hydroxyoctanoyl acyl carrier protein c + NADP_c ⇌ 3 oxooctanoyl acp c + H plus c + NADPH_c | cytosol | 1.1.1.100, 2.3.1.85, 2.3.1.86 | GenBank_3__oxoacyl__acyl__carrier__protein_reductase_Clo1313_1283 or GenBank_short__chain_dehydrogenase/reductase_SDR_Clo1313_2272 | -
3OAR160: 3-oxoacyl-[acyl-carrier-protein] reductase (n-C16:0) | R 3 hydroxypalmitoyl acyl carrierprotein c + NADP_c ⇌ 3 oxohexadecanoyl acp c + H plus c + NADPH_c | cytosol | 1.1.1.100, 2.3.1.85, 2.3.1.86 | GenBank_3__oxoacyl__acyl__carrier__protein_reductase_Clo1313_1283 or GenBank_short__chain_dehydrogenase/reductase_SDR_Clo1313_2272 | -
3OAR140: 3-oxoacyl-[acyl-carrier-protein] reductase (n-C14:0) | HMA_c + NADP_c ⇌ 3 oxotetradecanoyl acp c + H plus c + NADPH_c | cytosol | 1.1.1.100, 2.3.1.85, 2.3.1.86 | GenBank_3__oxoacyl__acyl__carrier__protein_reductase_Clo1313_1283 or GenBank_short__chain_dehydrogenase/reductase_SDR_Clo1313_2272 | -
EAR120x: Enoyl-[acyl-carrier-protein] reductase (NADH) (n-C12:0) | Dodecanoyl ACP c + NAD_c ⇌ H plus c + NADH_c + 2E Dodecenoyl acp c | cytosol | 1.3.1.9, 2.3.1.86 | GenBank_short__chain_dehydrogenase/reductase_SDR_Clo1313_0720 | -
3OAS140: 3-oxoacyl-[acyl-carrier-protein] synthase (n-C14:0) | Dodecanoyl ACP c + H plus c + Malonyl acyl carrierprotein c → 3 oxotetradecanoyl acp c + acyl carrier protein (ACP) + CO2_c | cytosol | 2.3.1.41, 2.3.1.85, 2.3.1.86, 2.3.1.179 | GenBank_3__oxoacyl__acyl__carrier__protein_synthase_2_Clo1313_1285 or GenBank_Beta__ketoacyl_synthase_Clo1313_2097 or GenBank_3__oxoacyl__acyl__carrier__protein_synthase_III_Clo1313_1281 or GenBank_Beta__ketoacyl__acyl__carrier__protein_synthase_I_Clo1313_2100 or GenBank_Beta__ketoacyl__acyl__carrier__protein_synthase_I_Clo1313_2102 | -
3OAS60: 3-oxoacyl-[acyl-carrier-protein] synthase (n-C6:0) | Butyryl ACP c + H plus c + Malonyl acyl carrierprotein c → 3 Oxohexanoyl acp c + acyl carrier protein (ACP) + CO2_c | cytosol | 2.3.1.41, 2.3.1.85, 2.3.1.86, 2.3.1.179 | GenBank_3__oxoacyl__acyl__carrier__protein_synthase_2_Clo1313_1285 | -
3OAR60: 3-oxoacyl-[acyl-carrier-protein] reductase (n-C6:0) | D 3 Hydroxyhexanoyl acp c + NADP_c ⇌ 3 Oxohexanoyl acp c + H plus c + NADPH_c | cytosol | 1.1.1.100, 2.3.1.85, 2.3.1.86 | GenBank_3__oxoacyl__acyl__carrier__protein_reductase_Clo1313_1283 or GenBank_short__chain_dehydrogenase/reductase_SDR_Clo1313_2272 | -
EAR60x: Hexanoyl-[acyl-carrier protein]:malonyl-CoA C-acyltransferase(decarboxylating, oxoacyl- and enoyl-reducing) | Hexanoyl ACP c + NAD_c ⇌ H plus c + NADH_c + 2E Hexenoyl acp c | cytosol | 1.3.1.9, 2.3.1.86 | GenBank_short__chain_dehydrogenase/reductase_SDR_Clo1313_0720 | -
EAR80x: Octanoyl-[acyl-carrier protein]:malonyl-CoA C-acyltransferase(decarboxylating, oxoacyl- and enoyl-reducing) | NAD_c + Octanoyl ACP c ⇌ 2 H plus c + NADH_c + 2E Octenoyl acp c | cytosol | 1.3.1.9, 2.3.1.86 | GenBank_short__chain_dehydrogenase/reductase_SDR_Clo1313_0720 | -
3OAS100: Octanoyl-[acyl-carrier protein]:malonyl-[acyl-carrier-protein] C-acyltransferase (decarboxylating) | H plus c + Malonyl acyl carrierprotein c + Octanoyl ACP c → 3 oxodecanoyl acp c + acyl carrier protein (ACP) + CO2_c | cytosol | 2.3.1.41, 2.3.1.85, 2.3.1.86, 2.3.1.179 | GenBank_3__oxoacyl__acyl__carrier__protein_synthase_2_Clo1313_1285 or GenBank_Beta__ketoacyl_synthase_Clo1313_2097 or GenBank_3__oxoacyl__acyl__carrier__protein_synthase_III_Clo1313_1281 or GenBank_Beta__ketoacyl__acyl__carrier__protein_synthase_I_Clo1313_2100 or GenBank_Beta__ketoacyl__acyl__carrier__protein_synthase_I_Clo1313_2102 | -
3OAS120: Decanoyl-[acyl-carrier protein]:malonyl-[acyl-carrier-protein] C-acyltransferase (decarboxylating) | Decanoyl ACP c + H plus c + Malonyl acyl carrierprotein c → 3 oxododecanoyl acp c + acyl carrier protein (ACP) + CO2_c | cytosol | 2.3.1.41, 2.3.1.85, 2.3.1.86, 2.3.1.179 | GenBank_3__oxoacyl__acyl__carrier__protein_synthase_2_Clo1313_1285 or GenBank_Beta__ketoacyl_synthase_Clo1313_2097 or GenBank_3__oxoacyl__acyl__carrier__protein_synthase_III_Clo1313_1281 or GenBank_Beta__ketoacyl__acyl__carrier__protein_synthase_I_Clo1313_2100 or GenBank_Beta__ketoacyl__acyl__carrier__protein_synthase_I_Clo1313_2102 | -
3OAR120: 3-oxoacyl-[acyl-carrier-protein] reductase (n-C12:0) | D 3 Hydroxydodecanoyl acp c + NADP_c ⇌ 3 oxododecanoyl acp c + H plus c + NADPH_c | cytosol | 1.1.1.100, 2.3.1.85, 2.3.1.86 | GenBank_3__oxoacyl__acyl__carrier__protein_reductase_Clo1313_1283 or GenBank_short__chain_dehydrogenase/reductase_SDR_Clo1313_2272 | -
EAR140x: Tetradecanoyl-[acyl-carrier protein]:malonyl-CoA C-acyltransferase(decarboxylating, oxoacyl- and enoyl-reducing) | NAD_c + Myristoyl ACP c ⇌ H plus c + NADH_c + 2E Tetradecenoyl acp c | cytosol | 1.3.1.9, 2.3.1.86 | GenBank_short__chain_dehydrogenase/reductase_SDR_Clo1313_0720 | -
3OAS160: Tetradecanoyl-[acyl-carrier protein]:malonyl-[acyl-carrier-protein] C-acyltransferase (decarboxylating) | H plus c + Malonyl acyl carrierprotein c + Myristoyl ACP c → 3 oxohexadecanoyl acp c + acyl carrier protein (ACP) + CO2_c | cytosol | 2.3.1.41, 2.3.1.85, 2.3.1.86, 2.3.1.179 | GenBank_3__oxoacyl__acyl__carrier__protein_synthase_2_Clo1313_1285 or GenBank_Beta__ketoacyl_synthase_Clo1313_2097 or GenBank_3__oxoacyl__acyl__carrier__protein_synthase_III_Clo1313_1281 or GenBank_Beta__ketoacyl__acyl__carrier__protein_synthase_I_Clo1313_2100 or GenBank_Beta__ketoacyl__acyl__carrier__protein_synthase_I_Clo1313_2102 | -
EAR100x: Decanoyl-[acyl-carrier protein]:malonyl-CoA C-acyltransferase(decarboxylating, oxoacyl- and enoyl-reducing) | Decanoyl ACP c + NAD_c ⇌ NADH_c + 2E Decenoyl acp c | cytosol | 1.3.1.9, 2.3.1.86 | GenBank_short__chain_dehydrogenase/reductase_SDR_Clo1313_0720 | -
GMAND: GDP-D-mannose dehydratase | GDP mannose c ⇌ GDP 4 dehydro D rhamnose c + H2O_c | cytosol | 4.2.1.47 | GenBank_NAD__dependent_epimerase/dehydratase_Clo1313_0892 | -
UAMAS: UDP-N-acetylmuramoyl-L-alanine synthetase | L Alanine c + ATP_c + UDP MurNAc c → ADP_c + H plus c + Phosphate_c + UDP N acetylmuramoyl L alanine c | cytosol | 6.3.2.8 | GenBank_UDP__N__acetylmuramate/alanine_ligase_Clo1313_0214 | -
UAMAGS: UDP-N-acetylmuramoyl-L-alanyl-D-glutamate synthetase | ATP_c + D Glutamate c + UDP N acetylmuramoyl L alanine c → ADP_c + H plus c + Phosphate_c + UDP N acetylmuramoyl L alanyl D glutamate c | cytosol | 6.3.2.9 | GenBank_UDP__N__acetylmuramoylalanine/D__glutamate_ligase_Clo1313_1172 | -
UAAGDS: UDP-N-acetylmuramoyl-L-alanyl-D-glutamate:(L)-meso-2,6-diaminoheptanedioate gamma-ligase (ADP-forming); | meso 2 6 Diaminopimelate c + ATP_c + UDP N acetylmuramoyl L alanyl D glutamate c → ADP_c + H plus c + Phosphate_c + UDP N acetylmuramoyl L alanyl D gamma glutamyl meso 2 6 diaminopimelate c | cytosol | 6.3.2.13 | GenBank_UDP__N__acetylmuramyl__tripeptide_synthetase_Clo1313_1240 | -
UGMDDS: UDP-N-acetylmuramoyl-L-alanyl-D-glutamyl-meso-2,6-diaminopimeloyl-D-alanyl-D-alanine synthetase | ATP_c + Ala Ala c + UDP N acetylmuramoyl L alanyl D gamma glutamyl meso 2 6 diaminopimelate c → ADP_c + H plus c + Phosphate_c + UDP N acetylmuramoyl L alanyl D glutamyl 6 carboxy L lysyl D alanyl D alanine c | cytosol | 6.3.2.10 | GenBank_UDP__N__acetylmuramoylalanyl__D__glutamyl__2,6__diaminopimelate/D__alanyl__D__alanyl_ligase_Clo1313_1241 | -
GF6PTA: Glutamine-fructose-6-phosphate transaminase | D fructose 6 phosphate c + L Glutamine c → D Glucosamine phosphate c + L Glutamate c | cytosol | 2.6.1.16 | GenBank_glucosamine/fructose__6__phosphate_aminotransferase,_isomerizing_Clo1313_1099 | -
PGAMT: Phosphoglucosamine mutase | D Glucosamine1 phosphate c ⇌ D Glucosamine phosphate c | cytosol | 5.4.2.10 | GenBank_phosphoglucosamine_mutase_Clo1313_1098 | -
GLUR: Glutamate racemase | L Glutamate c ⇌ D Glutamate c | cytosol | 5.1.1.3 | GenBank_glutamate_racemase_Clo1313_2608 | -
ALAALAr: D-alanine-D-alanine ligase (reversible) | 2 D Alanine c + ATP_c → ADP_c + Ala Ala c + H plus c + Phosphate_c | cytosol | 6.3.2.4 | GenBank_D__alanine/D__alanine_ligase_Clo1313_2609 or GenBank_ATP__dependent_carboxylate__amine_ligase_domain_protein_ATP__grasp_Clo1313_0236 | -
3OAS80: hexanoyl-[acyl-carrier protein]:malonyl-[acyl-carrier-protein] C-acyltransferase (decarboxylating) | Hexanoyl ACP c + Malonyl acyl carrierprotein c → 3 oxooctanoyl acp c + acyl carrier protein (ACP) + CO2_c | cytosol | 2.3.1.41, 2.3.1.85, 2.3.1.86, 2.3.1.179 | GenBank_3__oxoacyl__acyl__carrier__protein_synthase_2_Clo1313_1285 or GenBank_Beta__ketoacyl_synthase_Clo1313_2097 or GenBank_3__oxoacyl__acyl__carrier__protein_synthase_III_Clo1313_1281 or GenBank_Beta__ketoacyl__acyl__carrier__protein_synthase_I_Clo1313_2100 or GenBank_Beta__ketoacyl__acyl__carrier__protein_synthase_I_Clo1313_2102 | -
UAGPT3: UDP-N-acetyl-D-glucosamine:undecaprenyl-diphospho-N-acetylmuramoyl-L-alanyl-gamma-D-glutamyl-meso-2,6-diaminopimeloyl-D-alanyl-D-alanine 4-beta-N-acetylglucosaminlytransferase | UDP N acetylglucosamine c + Undecaprenyl diphospho N acetylmuramoyl L alanyl D glutamyl meso 2 6 diaminopimeloyl D alanyl D alanine c → Undecaprenyl diphospho N acetylmuramoyl N acetylglucosamine L ala D glu meso 2 6 diaminopimeloyl D ala D ala c + UDP_c + H plus c | cytosol | 2.4.1.227 | GenBank_UDP__N__acetylglucosamine____N__acetylmuramyl__pentapeptide_pyrophosphoryl__undecaprenol_N__acetylglucosamine_transferase_Clo1313_1244 | -
G1PACT: Glucosamine-1-phosphate N-acetyltransferase | Acetyl CoA c + D Glucosamine1 phosphate c → N Acetyl D glucosamine1 phosphate c + CoA_c + H plus c | cytosol | 2.3.1.157 | GenBank_UDP__N__acetylglucosamine_pyrophosphorylase_Clo1313_0217 | -
TDPGDH: DTDPglucose 4,6-dehydratase | dTDPglucose_c → dTDP 4 oxo 6 deoxy D glucose c + H2O_c | cytosol | 4.2.1.46 | GenBank_NAD__dependent_epimerase/dehydratase_Clo1313_1127 or GenBank_NAD__dependent_epimerase/dehydratase_Clo1313_2893 | -
TDPDRE: DTDP-4-dehydrorhamnose 3,5-epimerase | dTDP 4 oxo 6 deoxy D glucose c → dTDP 4 oxo L rhamnose c | cytosol | 5.1.3.13 | GenBank_dTDP__4__dehydrorhamnose_3,5__epimerase_Clo1313_0887 or GenBank_dTDP__4__dehydrorhamnose_3,5__epimerase_Clo1313_0146 | -